Organism: Brevundimonas diminuta
Category: Metabolite Pathway / Metabolic
Propagated by homology from SMP0653493

Description
The metabolism of 1-Acyl-sn-glycero-3-phosphoethanolamine compounds represents a tightly coordinated sequence of biosynthetic and degradative processes that connect lipid metabolism with central carbon pathways such as glycolysis. The pathway typically begins with the formation of glycerol 3-phosphate, generated through the NADPH-dependent reduction of dihydroxyacetone phosphate (DHAP) by glycerol-3-phosphate dehydrogenase, linking the lipid pathway to glycolytic intermediates. This glycerol 3-phosphate then serves as a foundational scaffold for phospholipid biosynthesis. In the first acylation step, glycerol-3-phosphate acyltransferase transfers an acyl group from a corresponding acyl-CoA (such as lauroyl-, myristoyl-, or palmitoyl-CoA) to the sn-1 position, producing a lysophosphatidic acid (LysoPA) species. A second acyl chain, typically unsaturated, is added at the sn-2 position by 1-acylglycerol-3-phosphate O-acyltransferase, forming a fully acylated phosphatidic acid (PA). This PA is then activated by CDP-diglyceride synthetase using cytidine triphosphate (CTP) to yield CDP-diacylglycerol (CDP-DG), a key intermediate in the biosynthesis of phospholipids. Through the action of phosphatidylserine synthase, L-serine is incorporated to form phosphatidylserine (PS), which is subsequently decarboxylated by phosphatidylserine decarboxylase to produce phosphatidylethanolamine (PE). This PE can then undergo N-acylation of its ethanolamine headgroup, catalyzed by phospholipase A1, which transfers an additional acyl group (often saturated) from an acyl-CoA to form 1-Acyl-sn-glycero-3-phosphoethanolamine (N-acyl-PE). At this point, the N-acyl-PE molecule may function as a membrane-associated signaling or structural lipid. However, it can also be routed back into central metabolism. Glycerophosphoryl diester phosphodiesterase hydrolyzes the compound to yield 1-acyl-sn-glycerol 3-phosphate, ethanolamine, and a proton. The liberated ethanolamine is further catabolized by ethanolamine ammonia-lyase, which converts it into acetaldehyde and ammonia. Acetaldehyde is then oxidized by acetaldehyde dehydrogenase in the presence of NAD⁺ and Coenzyme A to form acetyl-CoA, a core metabolic intermediate that feeds directly into the TCA cycle or glycolysis via the acetyl-CoA.

Pathway: 1-Acyl-sn-glycero-3-phosphoglycerol (N-C12:0) metabolism (SMP0693905)